A KEGG organism pathway
Organism: Cereibacter sphaeroides ATCC 17025 (Prokaryotes > Bacteria > Alphaproteobacteria > Cereibacter) (part 7 of 8)
Projected from a reference pathway through KEGG orthologs, so not all of it need apply to this organism.

[Further reactions]
  Uroporphyrinogen I <=> Coproporphyrinogen I. Uroporphyrinogen I <=> Coproporphyrinogen I + 4 CO2 (R04972, EC 4.1.1.37). Catalysed by uroporphyrinogen decarboxylase: Rsph17025_0550.
  Protoporphyrin <=> Magnesium protoporphyrin. ATP + Protoporphyrin + Magnesium cation + H2O <=> ADP + Orthophosphate + Magnesium protoporphyrin + 2 H+ (R03877, EC 6.6.1.1). Catalysed by magnesium chelatase subunit H: Rsph17025_1008; magnesium chelatase subunit D: Rsph17025_1021; magnesium chelatase subunit I: Rsph17025_1022.
  Magnesium protoporphyrin <=> Magnesium protoporphyrin monomethyl ester. S-Adenosyl-L-methionine + Magnesium protoporphyrin <=> S-Adenosyl-L-homocysteine + Magnesium protoporphyrin monomethyl ester (R04237, EC 2.1.1.11). Catalysed by magnesium-protoporphyrin O-methyltransferase: Rsph17025_1006.
  Links NADPH + Magnesium protoporphyrin monomethyl ester and NADP+ + Divinylprotochlorophyllide. Magnesium protoporphyrin monomethyl ester + 3 NADPH + 3 H+ + 3 Oxygen <=> Divinylprotochlorophyllide + 3 NADP+ + 5 H2O (R10068, EC 1.14.13.81). Catalysed by magnesium-protoporphyrin IX monomethyl ester (oxidative) cyclase: Rsph17025_1000.
  Divinylprotochlorophyllide <=> Protochlorophyllide. Divinylprotochlorophyllide + 2 H+ <=> Protochlorophyllide (R06271). Catalysed by divinyl protochlorophyllide a 8-vinyl-reductase: Rsph17025_1015.
  Chlorophyllide <=> Chlorophyll a. Chlorophyllide + Phytyl diphosphate <=> Chlorophyll a + Diphosphate (R06284, EC 2.5.1.62). Catalysed by chlorophyll/bacteriochlorophyll a synthase: Rsph17025_1016.
  Protochlorophyllide <=> Chlorophyllide. Chlorophyllide + Oxidized ferredoxin + 2 ADP + 2 Orthophosphate <=> Protochlorophyllide + Reduced ferredoxin + 2 ATP + 2 H2O (R06282, EC 1.3.7.7). Catalysed by light-independent protochlorophyllide reductase subunit L: Rsph17025_1007; light-independent protochlorophyllide reductase subunit N: Rsph17025_1010; light-independent protochlorophyllide reductase subunit B: Rsph17025_1009.
  Divinylprotochlorophyllide <=> Protochlorophyllide. Divinylprotochlorophyllide + NADPH + H+ <=> Protochlorophyllide + NADP+ (R06896, EC 1.3.1.75). Catalysed by divinyl chlorophyllide a 8-vinyl-reductase: Rsph17025_3907.
  Heme <=> Heme O. Heme + H2O + trans,trans-Farnesyl diphosphate <=> Heme O + Diphosphate (R07411, EC 2.5.1.141). Catalysed by heme o synthase: Rsph17025_0615.
  Heme O <=> Heme A. Heme O + H2O + 2 Acceptor <=> Heme A + 2 Reduced acceptor (R07412, EC 1.17.99.9). Catalysed by heme a synthase: Rsph17025_3812.
  Hydroxyproline <=> L-1-Pyrroline-3-hydroxy-5-carboxylate. Hydroxyproline + NAD+ <=> L-1-Pyrroline-3-hydroxy-5-carboxylate + NADH + H+ (R03291, EC 1.5.1.2). Catalysed by pyrroline-5-carboxylate reductase: Rsph17025_1323.
  Hydroxyproline <=> L-1-Pyrroline-3-hydroxy-5-carboxylate. Hydroxyproline + NADP+ <=> L-1-Pyrroline-3-hydroxy-5-carboxylate + NADPH + H+ (R03293, EC 1.5.1.2). Catalysed by pyrroline-5-carboxylate reductase: Rsph17025_1323.
  alpha-D-Ribose 1-phosphate <=> D-Ribose 5-phosphate (R01057, EC 5.4.2.2, 5.4.2.7). Catalysed by phosphoglucomutase: Rsph17025_1137; phosphopentomutase: Rsph17025_0277.
  UMP <=> UTP. UTP + H2O <=> UMP + Diphosphate (R00662, EC 3.6.1.9, 3.6.1.-). Catalysed by nucleoside triphosphate diphosphatase: Rsph17025_1109; nucleoside triphosphate pyrophosphatase: Rsph17025_0600, Rsph17025_2670.
  UMP <=> Uridine. UMP + H2O <=> Uridine + Orthophosphate (R00963, EC 3.1.3.5). Catalysed by 5'/3'-nucleotidase: Rsph17025_1977.
  UMP <=> Uracil. UMP + Diphosphate <=> Uracil + 5-Phospho-alpha-D-ribose 1-diphosphate (R00966, EC 2.4.2.9). Catalysed by uracil phosphoribosyltransferase: Rsph17025_0279.
  Thiamin diphosphate <=> Thiamin monophosphate. Thiamin diphosphate + H2O <=> Thiamin monophosphate + Orthophosphate (R00615, EC 3.6.1.-). Catalysed by ribosome biogenesis GTPase / thiamine phosphate phosphatase: Rsph17025_3456.
  Thiamin diphosphate <=> Thiamin triphosphate. Thiamin diphosphate + ADP <=> Thiamin triphosphate + AMP (R11319, EC 2.7.4.3). Catalysed by adenylate kinase: Rsph17025_0509, Rsph17025_2513.
  Inositol 1-phosphate <=> myo-Inositol. Inositol 1-phosphate + H2O <=> myo-Inositol + Orthophosphate (R01185, EC 3.1.3.25). Catalysed by myo-inositol-1(or 4)-monophosphatase: Rsph17025_0581, Rsph17025_2324, Rsph17025_3002.
  Menaquinone <=> Menaquinol. Menaquinone + H+ + NADH <=> Menaquinol + NAD+ (R02964, EC 1.6.5.2). Catalysed by NAD(P)H dehydrogenase (quinone): Rsph17025_1591.
  2-Polyprenyl-6-methoxyphenol <=> 2-Polyprenyl-6-methoxy-1,4-benzoquinone. 2-Polyprenyl-6-methoxyphenol + Oxygen <=> 2-Polyprenyl-6-methoxy-1,4-benzoquinone + H2O (R08773, EC 1.14.13.-). Catalysed by 2-octaprenyl-6-methoxyphenol hydroxylase: Rsph17025_0655, Rsph17025_2897.
  2-Polyprenyl-6-methoxy-1,4-benzoquinone <=> 2-Polyprenyl-3-methyl-6-methoxy-1,4-benzoquinone. 2-Polyprenyl-6-methoxy-1,4-benzoquinone + S-Adenosyl-L-methionine <=> 2-Polyprenyl-3-methyl-6-methoxy-1,4-benzoquinone + S-Adenosyl-L-homocysteine (R08774). Catalysed by demethylmenaquinone methyltransferase / 2-methoxy-6-polyprenyl-1,4-benzoquinol methylase: Rsph17025_2593.
  Links Ubiquinol and Ubiquinone. 2 Ubiquinol + Oxygen + 4 H+ <=> 2 Ubiquinone + 2 H2O + 4 H+ (R11325, EC 7.1.1.7). Catalysed by cytochrome bd ubiquinol oxidase subunit I: Rsph17025_3858; cytochrome bd ubiquinol oxidase subunit II: Rsph17025_3857.
  Carboxynorspermidine <=> Norspermidine. Carboxynorspermidine <=> Norspermidine + CO2 (R09082, EC 4.1.1.96). Catalysed by carboxynorspermidine decarboxylase: Rsph17025_2883.
  meso-2,6-Diaminoheptanedioate <=> UDP-N-acetylmuramoyl-L-alanyl-gamma-D-glutamyl-meso-2,6-diaminopimelate. ATP + UDP-N-acetylmuramoyl-L-alanyl-D-glutamate + meso-2,6-Diaminoheptanedioate <=> ADP + Orthophosphate + UDP-N-acetylmuramoyl-L-alanyl-gamma-D-glutamyl-meso-2,6-diaminopimelate (R02788, EC 6.3.2.13). Catalysed by UDP-N-acetylmuramoyl-L-alanyl-D-glutamate--2,6-diaminopimelate ligase: Rsph17025_0686.
  UDP-N-acetylmuramoyl-L-alanyl-gamma-D-glutamyl-meso-2,6-diaminopimelate <=> UDP-N-acetylmuramoyl-L-alanyl-D-glutamyl-6-carboxy-L-lysyl-D-alanyl-D-alanine. ATP + UDP-N-acetylmuramoyl-L-alanyl-gamma-D-glutamyl-meso-2,6-diaminopimelate + D-Alanyl-D-alanine <=> ADP + Orthophosphate + UDP-N-acetylmuramoyl-L-alanyl-D-glutamyl-6-carboxy-L-lysyl-D-alanyl-D-alanine (R04617, EC 6.3.2.10). Catalysed by UDP-N-acetylmuramoyl-tripeptide--D-alanyl-D-alanine ligase: Rsph17025_0687.
  UDP-N-acetylmuramoyl-L-alanyl-D-glutamyl-6-carboxy-L-lysyl-D-alanyl-D-alanine <=> Undecaprenyl-diphospho-N-acetylmuramoyl-L-alanyl-D-glutamyl-meso-2,6-diaminopimeloyl-D-alanyl-D-alanine. UDP-N-acetylmuramoyl-L-alanyl-D-glutamyl-6-carboxy-L-lysyl-D-alanyl-D-alanine + di-trans,poly-cis-Undecaprenyl phosphate <=> UMP + Undecaprenyl-diphospho-N-acetylmuramoyl-L-alanyl-D-glutamyl-meso-2,6-diaminopimeloyl-D-alanyl-D-alanine (R05630, EC 2.7.8.13). Catalysed by phospho-N-acetylmuramoyl-pentapeptide-transferase: Rsph17025_0688.
  Undecaprenyl-diphospho-N-acetylmuramoyl-L-alanyl-D-glutamyl-meso-2,6-diaminopimeloyl-D-alanyl-D-alanine <=> Undecaprenyl-diphospho-N-acetylmuramoyl-(N-acetylglucosamine)-L-alanyl-D-glutamyl-meso-2,6-diaminopimeloyl-D-alanyl-D-alanine. Undecaprenyl-diphospho-N-acetylmuramoyl-L-alanyl-D-glutamyl-meso-2,6-diaminopimeloyl-D-alanyl-D-alanine + UDP-N-acetyl-alpha-D-glucosamine <=> Undecaprenyl-diphospho-N-acetylmuramoyl-(N-acetylglucosamine)-L-alanyl-D-glutamyl-meso-2,6-diaminopimeloyl-D-alanyl-D-alanine + UDP (R05032, EC 2.4.1.227). Catalysed by UDP-N-acetylglucosamine--N-acetylmuramyl-(pentapeptide) pyrophosphoryl-undecaprenol N-acetylglucosamine transferase: Rsph17025_0693.
  UDP-glucose <=> D-Glucose 1-phosphate. UDP-glucose + H2O <=> UMP + D-Glucose 1-phosphate (R00287, EC 3.6.1.9). Catalysed by nucleoside triphosphate diphosphatase: Rsph17025_1109.
  Sucrose <=> D-Glucose + D-Fructose. Sucrose + H2O <=> D-Fructose + D-Glucose (R00801, EC 3.2.1.20). Catalysed by alpha-glucosidase: Rsph17025_0029.
  UDP-glucose <=> alpha,alpha'-Trehalose 6-phosphate. UDP-glucose + alpha-D-Glucose 6-phosphate <=> UDP + alpha,alpha'-Trehalose 6-phosphate (R02737, EC 2.4.1.15). Catalysed by trehalose 6-phosphate synthase: Rsph17025_2944.
  alpha,alpha'-Trehalose 6-phosphate <=> alpha,alpha-Trehalose. alpha,alpha'-Trehalose 6-phosphate + H2O <=> alpha,alpha-Trehalose + Orthophosphate (R02778, EC 3.1.3.12). Catalysed by trehalose 6-phosphate phosphatase: Rsph17025_2945.
  UDP-glucose <=> Cellulose. UDP-glucose + Cellulose <=> UDP + Cellulose (R02889, EC 2.4.1.12). Catalysed by cellulose synthase (UDP-forming): Rsph17025_0962, Rsph17025_4173.
  Cellobiose <=> D-Glucose. Cellobiose + H2O <=> 2 D-Glucose (R00306, EC 3.2.1.21). Catalysed by beta-glucosidase: Rsph17025_1146.
  Cellodextrin <=> Cellobiose. Cellodextrin + (n-2) H2O <=> (n-2) D-Glucose + Cellobiose (R02887, EC 3.2.1.21). Catalysed by beta-glucosidase: Rsph17025_1146.
  beta-D-Glucoside <=> D-Glucose. beta-D-Glucoside + H2O <=> D-Glucose + ROH (R03527, EC 3.2.1.21). Catalysed by beta-glucosidase: Rsph17025_1146.
  D-Glucuronolactone <=> D-Glucarate. D-Glucuronolactone + NAD+ + 2 H2O <=> D-Glucarate + NADH + H+ (R02957, EC 1.2.1.3). Catalysed by aldehyde dehydrogenase (NAD+): Rsph17025_2910, Rsph17025_3348.
  O-Succinyl-L-homoserine <=> 2-Oxobutanoate. O-Succinyl-L-homoserine + H2O <=> 2-Oxobutanoate + Succinate + Ammonia (R00999, EC 2.5.1.48). Catalysed by cystathionine gamma-synthase: Rsph17025_0780, Rsph17025_4330.
  O-Succinyl-L-homoserine <=> L-Homocysteine. O-Succinyl-L-homoserine + Hydrogen sulfide <=> L-Homocysteine + Succinate (R01288, EC 2.5.1.48, 2.5.1.-). Catalysed by cystathionine gamma-synthase: Rsph17025_0780, Rsph17025_4330; O-succinylhomoserine sulfhydrylase: Rsph17025_0638.
  Indole-3-acetaldehyde <=> Indole-3-acetate. Indole-3-acetaldehyde + NAD+ + H2O <=> Indole-3-acetate + NADH + H+ (R02678, EC 1.2.1.3). Catalysed by aldehyde dehydrogenase (NAD+): Rsph17025_2910, Rsph17025_3348.
  (Indol-3-yl)acetamide <=> Indole-3-acetate. (Indol-3-yl)acetamide + H2O <=> Indole-3-acetate + Ammonia (R03096, EC 3.5.1.4). Catalysed by amidase: Rsph17025_2842.
  L-Formylkynurenine <=> Formylanthranilate. L-Formylkynurenine + H2O <=> Formylanthranilate + L-Alanine (R03936, EC 3.7.1.3). Catalysed by kynureninase: Rsph17025_1584.
  Formylanthranilate <=> Anthranilate. Formylanthranilate + H2O <=> Formate + Anthranilate (R00988, EC 3.5.1.9). Catalysed by arylformamidase: Rsph17025_0220.
  Anthranilate <=> L-Kynurenine. L-Kynurenine + H2O <=> Anthranilate + L-Alanine (R00987, EC 3.7.1.3). Catalysed by kynureninase: Rsph17025_1584.
  3-Hydroxyanthranilate <=> Cinnavalininate. 2 3-Hydroxyanthranilate + 4 Oxygen <=> Cinnavalininate + 2 Superoxide + 2 Hydrogen peroxide + 2 H+ (R02670, EC 1.11.1.21, 1.11.1.6). Catalysed by catalase: Rsph17025_1896; catalase-peroxidase: Rsph17025_3306.
  Nicotinate D-ribonucleotide <=> Nicotinate. Nicotinate D-ribonucleotide + Diphosphate + ADP + Orthophosphate <=> Nicotinate + 5-Phospho-alpha-D-ribose 1-diphosphate + ATP + H2O + H+ (R01724, EC 6.3.4.21). Catalysed by nicotinate phosphoribosyltransferase: Rsph17025_0025.
  Nicotinate <=> Nicotinamide. Nicotinamide + H2O <=> Nicotinate + Ammonia (R01268, EC 3.5.1.19). Catalysed by nicotinamidase/pyrazinamidase: Rsph17025_0026.
  Nicotinate D-ribonucleotide <=> Deamino-NAD+. Deamino-NAD+ + H2O <=> AMP + Nicotinate D-ribonucleotide (R03004, EC 3.6.1.22, 3.6.1.9). Catalysed by NAD+ diphosphatase: Rsph17025_0522; nucleoside triphosphate diphosphatase: Rsph17025_1109.
  Nicotinate D-ribonucleotide <=> Nicotinate D-ribonucleoside. Nicotinate D-ribonucleotide + H2O <=> Nicotinate D-ribonucleoside + Orthophosphate (R03346, EC 3.1.3.5). Catalysed by 5'/3'-nucleotidase: Rsph17025_1977.
  Nicotinate D-ribonucleoside <=> Nicotinate. Nicotinate D-ribonucleoside + Orthophosphate <=> Nicotinate + alpha-D-Ribose 1-phosphate + H+ (R02295, EC 2.4.2.1). Catalysed by purine-nucleoside phosphorylase: Rsph17025_2286.
  NAD+ <=> NADP+. ATP + NAD+ <=> ADP + NADP+ (R00104, EC 2.7.1.23). Catalysed by NAD+ kinase: Rsph17025_0353.
  NAD+ <=> Nicotinamide. NAD+ + Histone N6-acetyl-L-lysine + H2O <=> Nicotinamide + Histone-L-lysine + O-Acetyl-ADP-ribose + H+ (R10633, EC 2.3.1.286). Catalysed by NAD-dependent protein deacetylase/lipoamidase: Rsph17025_3213.
  NAD+ <=> Nicotinamide. NAD+ + Protein N6-acetyl-L-lysine + H2O <=> Nicotinamide + Protein lysine + O-Acetyl-ADP-ribose + H+ (R10634, EC 2.3.1.286). Catalysed by NAD-dependent protein deacetylase/lipoamidase: Rsph17025_3213.
  NAD+ <=> NADP+. NADPH + NAD+ + H+ <=> NADP+ + NADH + H+ (R13176, EC 7.1.1.1). Catalysed by proton-translocating NAD(P)+ transhydrogenase subunit alpha: Rsph17025_1582; proton-translocating NAD(P)+ transhydrogenase subunit beta: Rsph17025_1581.
  dGDP <=> dGTP. dGTP + Pyruvate <=> dGDP + Phosphoenolpyruvate (R01858, EC 2.7.1.40). Catalysed by pyruvate kinase: Rsph17025_2486.
  dGDP <=> dGMP. ATP + dGMP <=> ADP + dGDP (R02090, EC 2.7.4.8). Catalysed by guanylate kinase: Rsph17025_1104.
  dCDP <=> dCMP. ATP + dCMP <=> ADP + dCDP (R01665, EC 2.7.4.25). Catalysed by CMP/dCMP kinase: Rsph17025_3881.
  Links Enzyme N6-(lipoyl)lysine + 4-Methyl-2-oxopentanoate and [Dihydrolipoyllysine-residue (2-methylpropanoyl)transferase] S-(3-methylbutanoyl)dihydrolipoyllysine. 4-Methyl-2-oxopentanoate + Enzyme N6-(lipoyl)lysine <=> [Dihydrolipoyllysine-residue (2-methylpropanoyl)transferase] S-(3-methylbutanoyl)dihydrolipoyllysine + CO2 (R01702, EC 1.2.4.4). Catalysed by 2-oxoisovalerate dehydrogenase E1 component: Rsph17025_2727.
  L-Alanine <=> Pyruvate. L-Alanine + NAD+ + H2O <=> Pyruvate + Ammonia + NADH + H+ (R00396, EC 1.4.1.1). Catalysed by alanine dehydrogenase: Rsph17025_2442.
  L-Alanine <=> D-Alanine (R00401, EC 5.1.1.1). Catalysed by alanine racemase: Rsph17025_1068.
  Formate <=> CO2. Formate + NAD+ <=> H+ + CO2 + NADH (R00519, EC 1.17.1.9). Catalysed by formate dehydrogenase major subunit: Rsph17025_2853; formate dehydrogenase iron-sulfur subunit: Rsph17025_2854; formate dehydrogenase subunit delta: Rsph17025_2851; formate dehydrogenase subunit gamma: Rsph17025_2855.
  4-Guanidinobutanamide <=> 4-Guanidinobutanoate. 4-Guanidinobutanamide + H2O <=> 4-Guanidinobutanoate + Ammonia (R03180, EC 3.5.1.4). Catalysed by amidase: Rsph17025_2842.
  4-Guanidinobutanal <=> 4-Guanidinobutanoate. 4-Guanidinobutanal + NAD+ + H2O <=> 4-Guanidinobutanoate + NADH + H+ (R03177, EC 1.2.1.54). Catalysed by 4-guanidinobutyraldehyde dehydrogenase / NAD-dependent aldehyde dehydrogenase: Rsph17025_2836.
  D-Arginine <=> 5-Guanidino-2-oxopentanoate. D-Arginine + 2-Oxo acid <=> 5-Guanidino-2-oxopentanoate + D-Amino acid (R02924, EC 2.6.1.21). Catalysed by D-alanine transaminase: Rsph17025_2484.
  Indole <=> L-Tryptophan. L-Serine + Indole <=> L-Tryptophan + H2O (R00674, EC 4.2.1.20). Catalysed by tryptophan synthase alpha chain: Rsph17025_0349; tryptophan synthase beta chain: Rsph17025_2965, Rsph17025_3887.
  Pyridoxal phosphate <=> Pyridoxamine phosphate. Pyridoxamine phosphate + H2O + Oxygen <=> Pyridoxal phosphate + Ammonia + Hydrogen peroxide (R00277, EC 1.4.3.5). Catalysed by pyridoxamine 5'-phosphate oxidase: Rsph17025_1052.
  D-Glucono-1,5-lactone <=> D-Glucose. D-Glucose + Ubiquinone <=> D-Glucono-1,5-lactone + Ubiquinol (R06620, EC 1.1.5.2). Catalysed by quinoprotein glucose dehydrogenase: Rsph17025_1211, Rsph17025_3339.
  2-Dehydro-3-deoxy-D-gluconate <=> (4S)-4,6-Dihydroxy-2,5-dioxohexanoate. 2-Dehydro-3-deoxy-D-gluconate + NAD+ <=> (4S)-4,6-Dihydroxy-2,5-dioxohexanoate + NADH + H+ (R01542, EC 1.1.1.127). Catalysed by 2-dehydro-3-deoxy-D-gluconate 5-dehydrogenase: Rsph17025_1554, Rsph17025_2406.
  O-Phospho-L-serine <=> L-Cysteine. O-Phospho-L-serine + Hydrogen sulfide <=> L-Cysteine + Orthophosphate (R07274, EC 2.5.1.47). Catalysed by cysteine synthase: Rsph17025_0819, Rsph17025_2921.
  Thymine <=> Thymidine. Thymidine + Orthophosphate <=> Thymine + 2-Deoxy-D-ribose 1-phosphate (R01570, EC 2.4.2.4). Catalysed by thymidine phosphorylase: Rsph17025_0276.
  dTTP <=> dTMP. dTTP + H2O <=> dTMP + Diphosphate (R11323, EC 3.6.1.9, 3.6.1.-). Catalysed by nucleoside triphosphate diphosphatase: Rsph17025_1109; nucleoside triphosphate pyrophosphatase: Rsph17025_0600, Rsph17025_2670.
  Thymidine <=> dTMP. dTMP + H2O <=> Thymidine + Orthophosphate (R01569, EC 3.1.3.5, 3.1.3.89). Catalysed by 5'/3'-nucleotidase: Rsph17025_1977; 5'-nucleotidase: Rsph17025_2962.
  3-Hydroxypimeloyl-CoA <=> 3-Oxopimeloyl-CoA. 3-Hydroxypimeloyl-CoA + NAD+ <=> 3-Oxopimeloyl-CoA + NADH + H+ (R05305, EC 1.1.1.35). Catalysed by 3-hydroxyacyl-CoA dehydrogenase / enoyl-CoA hydratase / 3-hydroxybutyryl-CoA epimerase: Rsph17025_2296; 3-hydroxyacyl-CoA dehydrogenase: Rsph17025_2834.
  Biotin <=> Biotinyl-5'-AMP. ATP + Biotin <=> Diphosphate + Biotinyl-5'-AMP (R01074, EC 6.3.4.15). Catalysed by BirA family transcriptional regulator, biotin operon repressor / biotin---[acetyl-CoA-carboxylase] ligase: Rsph17025_1990.
  Biotinyl-5'-AMP <=> Holo-[carboxylase]. Biotinyl-5'-AMP + Apo-[carboxylase] <=> AMP + Holo-[carboxylase] (R05145, EC 6.3.4.15). Catalysed by BirA family transcriptional regulator, biotin operon repressor / biotin---[acetyl-CoA-carboxylase] ligase: Rsph17025_1990.
  (S)-Allantoin <=> (R)(-)-Allantoin (R03925, EC 5.1.99.3). Catalysed by allantoin racemase: Rsph17025_3633.
  (S)-Ureidoglycine <=> (S)-Ureidoglycolate. (S)-Ureidoglycine + H2O <=> (S)-Ureidoglycolate + Ammonia (R05554, EC 3.5.3.26). Catalysed by (S)-ureidoglycine aminohydrolase: Rsph17025_3034.
  (S)-Ureidoglycolate <=> Urea. (S)-Ureidoglycolate <=> Glyoxylate + Urea (R00776, EC 4.3.2.3). Catalysed by ureidoglycolate lyase: Rsph17025_3033.
  Urea <=> HCO3-. Urea + 2 H2O <=> HCO3- + 2 Ammonia (R13420, EC 3.5.1.5). Catalysed by urease subunit alpha: Rsph17025_0988; urease subunit beta: Rsph17025_0986; urease subunit gamma: Rsph17025_0985.
  HCO3- <=> CO2. HCO3- + H+ <=> CO2 + H2O (R10092, EC 4.2.1.1). Catalysed by carbonic anhydrase: Rsph17025_0036.
  alpha-Maltose 1-phosphate <=> Amylose. alpha-Maltose 1-phosphate + Amylose(n) <=> Orthophosphate + Amylose(n+2) (R09994, EC 2.4.99.16). Catalysed by starch synthase (maltosyl-transferring): Rsph17025_1785.
  Starch <=> Dextrin. Starch <=> Dextrin + Maltose (R02112, EC 3.2.1.1). Catalysed by maltose alpha-D-glucosyltransferase / alpha-amylase: Rsph17025_1784.
  Maltodextrin <=> Maltose. Maltodextrin + H2O <=> Maltose (R11262, EC 3.2.1.1). Catalysed by maltose alpha-D-glucosyltransferase / alpha-amylase: Rsph17025_1784.
  Maltose <=> D-Glucose. Maltose + H2O <=> 2 D-Glucose (R00028, EC 3.2.1.20). Catalysed by alpha-glucosidase: Rsph17025_0029.
  Maltose <=> alpha,alpha-Trehalose (R01557, EC 5.4.99.16). Catalysed by maltose alpha-D-glucosyltransferase / alpha-amylase: Rsph17025_1784.
  Maltose <=> D-Glucose. Amylose + n D-Glucose <=> n Maltose (R05196, EC 2.4.1.25). Catalysed by 4-alpha-glucanotransferase: Rsph17025_1780.
  4a-Hydroxytetrahydrobiopterin <=> Dihydrobiopterin. 4a-Hydroxytetrahydrobiopterin <=> Dihydrobiopterin + H2O (R04734, EC 4.2.1.96). Catalysed by 4a-hydroxytetrahydrobiopterin dehydratase: Rsph17025_0254.
  Tetrahydrobiopterin <=> 7,8-Dihydrobiopterin. Tetrahydrobiopterin + NADP+ <=> 7,8-Dihydrobiopterin + NADPH + H+ (R11765, EC 1.5.1.3). Catalysed by dihydrofolate reductase: Rsph17025_0847.
  Naringenin <=> Naringenin 7-O-beta-D-glucoside. Naringenin 7-O-beta-D-glucoside + H2O <=> Naringenin + beta-D-Glucose (R13081, EC 3.2.1.21). Catalysed by beta-glucosidase: Rsph17025_1146.
  1-Hydroxy-1,2-dihydrolycopene <=> 3,4-Dihydroanhydrorhodovibrin. 1-Hydroxy-1,2-dihydrolycopene + S-Adenosyl-L-methionine <=> 3,4-Dihydroanhydrorhodovibrin + S-Adenosyl-L-homocysteine (R07527, EC 2.1.1.210). Catalysed by demethylspheroidene O-methyltransferase: Rsph17025_2038.
  3,4-Dihydroanhydrorhodovibrin <=> 3',4'-Dihydrorhodovibrin. 3,4-Dihydroanhydrorhodovibrin + H2O <=> 3',4'-Dihydrorhodovibrin (R07528, EC 4.2.1.131). Catalysed by carotenoid 1,2-hydratase: Rsph17025_2041.
  3',4'-Dihydrorhodovibrin <=> 3,4,3',4'-Tetrahydrospirilloxanthin. 3',4'-Dihydrorhodovibrin + S-Adenosyl-L-methionine <=> 3,4,3',4'-Tetrahydrospirilloxanthin + S-Adenosyl-L-homocysteine (R07529, EC 2.1.1.210). Catalysed by demethylspheroidene O-methyltransferase: Rsph17025_2038.
  Spirilloxanthin <=> 2-Ketospirilloxanthin. Spirilloxanthin + 2 Oxygen + 4 Reduced ferredoxin + 4 H+ <=> 2-Ketospirilloxanthin + 3 H2O + 4 Oxidized ferredoxin (R07525, EC 1.14.15.9). Catalysed by spheroidene monooxygenase: Rsph17025_1023.
  2-Ketospirilloxanthin <=> 2,2'-Diketospirilloxanthin. 2-Ketospirilloxanthin + 2 Oxygen + 4 Reduced ferredoxin + 4 H+ <=> 2,2'-Diketospirilloxanthin + 3 H2O + 4 Oxidized ferredoxin (R07526, EC 1.14.15.9). Catalysed by spheroidene monooxygenase: Rsph17025_1023.
  (S)-4-Hydroxymandelonitrile <=> Dhurrin. Dhurrin + H2O <=> (S)-4-Hydroxymandelonitrile + beta-D-Glucose (R10035, EC 3.2.1.21). Catalysed by beta-glucosidase: Rsph17025_1146.
  Reduced FMN <=> FMN. Reduced FMN + NADP+ <=> FMN + NADPH + H+ (R05706, EC 1.5.1.38). Catalysed by FMN reductase: Rsph17025_0771.
  Reduced FMN <=> Dimethylbenzimidazole. Reduced FMN + Oxygen <=> Dimethylbenzimidazole + D-Erythrose 4-phosphate + H2O (R09083, EC 1.13.11.79). Catalysed by 5,6-dimethylbenzimidazole synthase: Rsph17025_3598.
  Reduced FMN <=> Prenylated FMNH2. Dimethylallyl phosphate + Reduced FMN <=> Prenylated FMNH2 + Orthophosphate (R11225, EC 2.5.1.129). Catalysed by flavin prenyltransferase: Rsph17025_2389.
  Formaldehyde <=> S-(Hydroxymethyl)glutathione. Glutathione + Formaldehyde <=> S-(Hydroxymethyl)glutathione (R06982, EC 4.4.1.22). Catalysed by S-(hydroxymethyl)glutathione synthase: Rsph17025_1948.
  S-(Hydroxymethyl)glutathione <=> S-Formylglutathione. S-(Hydroxymethyl)glutathione + NAD+ <=> S-Formylglutathione + NADH + H+ (R06983, EC 1.1.1.284). Catalysed by S-(hydroxymethyl)glutathione dehydrogenase / alcohol dehydrogenase: Rsph17025_1947.
  S-Formylglutathione <=> Formate. S-Formylglutathione + H2O <=> Formate + Glutathione (R00527, EC 3.1.2.12). Catalysed by S-formylglutathione hydrolase: Rsph17025_3123.
  Trimethylamine <=> Trimethylamine N-oxide. Trimethylamine + 2 Ferricytochrome c + H2O <=> Trimethylamine N-oxide + 2 Ferrocytochrome c + 2 H+ (R02560, EC 1.7.2.3). Catalysed by trimethylamine-N-oxide reductase (cytochrome c): Rsph17025_4273.
  Molybdoenzyme molybdenum cofactor <=> Guanylyl molybdenum cofactor. Molybdoenzyme molybdenum cofactor + GTP <=> Guanylyl molybdenum cofactor + Diphosphate (R11581, EC 2.7.7.77). Catalysed by molybdenum cofactor guanylyltransferase: Rsph17025_2456.
  Molybdoenzyme molybdenum cofactor <=> Cytidylyl molybdenum cofactor. Molybdoenzyme molybdenum cofactor + CTP <=> Cytidylyl molybdenum cofactor + Diphosphate (R11582, EC 2.7.7.76). Catalysed by molybdenum cofactor cytidylyltransferase: Rsph17025_0332, Rsph17025_0921.
  5-Oxoproline <=> L-Glutamate. ATP + 5-Oxoproline + 2 H2O <=> ADP + Orthophosphate + L-Glutamate (R00251, EC 3.5.2.9). Catalysed by 5-oxoprolinase (ATP-hydrolysing) subunit A: Rsph17025_2043; 5-oxoprolinase (ATP-hydrolysing) subunit C: Rsph17025_2048.
  Propanoate <=> Propanoyl-CoA. ATP + Propanoate + CoA <=> AMP + Diphosphate + Propanoyl-CoA (R00925, EC 6.2.1.1, 6.2.1.17). Catalysed by acetyl-CoA synthetase: Rsph17025_0510, Rsph17025_0782; propionyl-CoA synthetase: Rsph17025_0273.
  Propanoate <=> Propanoyl-CoA. Acetyl-CoA + Propanoate <=> Acetate + Propanoyl-CoA (R00928, EC 2.8.3.1). Catalysed by propionate CoA-transferase: Rsph17025_1541, Rsph17025_1555.
  Propanoate <=> Propanoyl phosphate. ATP + Propanoate <=> ADP + Propanoyl phosphate (R01353, EC 2.7.2.1). Catalysed by acetate kinase: Rsph17025_2692.
  D-Tagatose 6-phosphate <=> D-Tagatose 1,6-bisphosphate. D-Tagatose 6-phosphate + ATP <=> D-Tagatose 1,6-bisphosphate + ADP (R03236, EC 2.7.1.11). Catalysed by 6-phosphofructokinase 2: Rsph17025_1592.
  D-Tagatose 6-phosphate <=> D-Tagatose 1,6-bisphosphate. CTP + D-Tagatose 6-phosphate <=> CDP + D-Tagatose 1,6-bisphosphate (R03237, EC 2.7.1.11). Catalysed by 6-phosphofructokinase 2: Rsph17025_1592.
  D-Tagatose 6-phosphate <=> D-Tagatose 1,6-bisphosphate. UTP + D-Tagatose 6-phosphate <=> UDP + D-Tagatose 1,6-bisphosphate (R03238, EC 2.7.1.11). Catalysed by 6-phosphofructokinase 2: Rsph17025_1592.
  D-Tagatose 6-phosphate <=> D-Tagatose 1,6-bisphosphate. ITP + D-Tagatose 6-phosphate <=> IDP + D-Tagatose 1,6-bisphosphate (R03239, EC 2.7.1.11). Catalysed by 6-phosphofructokinase 2: Rsph17025_1592.
  D-Tagatose 6-phosphate <=> D-Fructose 6-phosphate (R11623, EC 5.1.3.40). Catalysed by D-tagatose 6-phosphate 4-epimerase: Rsph17025_3587.
  myo-Inositol 4-phosphate <=> myo-Inositol. myo-Inositol 4-phosphate + H2O <=> myo-Inositol + Orthophosphate (R01186, EC 3.1.3.25). Catalysed by myo-inositol-1(or 4)-monophosphatase: Rsph17025_0581, Rsph17025_2324, Rsph17025_3002.
  4-Aminobutyraldehyde <=> 4-Aminobutanoate. 4-Aminobutyraldehyde + NADP+ + H2O <=> 4-Aminobutanoate + NADPH + H+ (R01986, EC 1.2.1.3). Catalysed by aldehyde dehydrogenase (NAD+): Rsph17025_2910, Rsph17025_3348.
  4-Aminobutyraldehyde <=> 4-Aminobutanoate. 4-Aminobutyraldehyde + NAD+ + H2O <=> 4-Aminobutanoate + NADH + H+ (R02549, EC 1.2.1.3, 1.2.1.-). Catalysed by aldehyde dehydrogenase (NAD+): Rsph17025_2910, Rsph17025_3348; 4-guanidinobutyraldehyde dehydrogenase / NAD-dependent aldehyde dehydrogenase: Rsph17025_2836.
  Carboxyspermidine <=> Spermidine. Carboxyspermidine <=> Spermidine + CO2 (R09081, EC 4.1.1.96). Catalysed by carboxynorspermidine decarboxylase: Rsph17025_2883.
  5-Hydroxy-N-formylkynurenine <=> 5-Hydroxykynurenine. 5-Hydroxy-N-formylkynurenine + H2O <=> 5-Hydroxykynurenine + Formate (R04911, EC 3.5.1.9). Catalysed by arylformamidase: Rsph17025_0220.
  3,4-Dihydroxymandelaldehyde <=> 3,4-Dihydroxyphenylethyleneglycol. 3,4-Dihydroxyphenylethyleneglycol + NAD+ <=> 3,4-Dihydroxymandelaldehyde + NADH + H+ (R04880, EC 1.1.1.1). Catalysed by S-(hydroxymethyl)glutathione dehydrogenase / alcohol dehydrogenase: Rsph17025_1947.
  Creatine <=> Sarcosine. Creatine + H2O <=> Sarcosine + Urea (R01566, EC 3.5.3.3). Catalysed by creatinase: Rsph17025_2498.
  Creatinine <=> N-Methylhydantoin. Creatinine + H2O <=> N-Methylhydantoin + Ammonia (R02922, EC 3.5.4.21). Catalysed by cytosine/creatinine deaminase: Rsph17025_0955.
  L-Glutamate 5-semialdehyde <=> L-Glutamate. L-Glutamate 5-semialdehyde + NAD+ + H2O <=> L-Glutamate + NADH + H+ (R00245, EC 1.2.1.88). Catalysed by RHH-type transcriptional regulator, proline utilization regulon repressor / proline dehydrogenase / delta 1-pyrroline-5-carboxylate dehydrogenase: Rsph17025_2326.
  3'-Phosphoadenylyl sulfate <=> Adenylyl sulfate. 3'-Phosphoadenylyl sulfate + H2O <=> Adenylyl sulfate + Orthophosphate (R00508, EC 3.1.3.7). Catalysed by 3'(2'), 5'-bisphosphate nucleotidase: Rsph17025_2753.
  D-Tagatose <=> D-Tagatose 6-phosphate. ATP + D-Tagatose <=> ADP + D-Tagatose 6-phosphate (R02927, EC 2.7.1.101). Catalysed by tagatose kinase: Rsph17025_3586.
  D-Galactose <=> D-Galactono-1,4-lactone. D-Galactose + NAD+ <=> D-Galactono-1,4-lactone + NADH + H+ (R01094, EC 1.1.1.48). Catalysed by galactose dehydrogenase: Rsph17025_0027.
  D-Galactose <=> D-Galactono-1,4-lactone. D-Galactose + NADP+ <=> D-Galactono-1,4-lactone + NADPH + H+ (R01097, EC 1.1.1.120, 1.1.1.48). Catalysed by galactose dehydrogenase: Rsph17025_0027.
  UDP-L-arabinose <=> UDP-L-arabinofuranose (R09009, EC 5.4.99.9). Catalysed by UDP-galactopyranose mutase: Rsph17025_4000.
  sn-Glycerol 3-phosphate <=> Glycerone phosphate. sn-Glycerol 3-phosphate + NAD+ <=> Glycerone phosphate + NADH + H+ (R00842, EC 1.1.1.94). Catalysed by glycerol-3-phosphate dehydrogenase (NAD(P)+): Rsph17025_2915.
  sn-Glycerol 3-phosphate <=> Glycerone phosphate. sn-Glycerol 3-phosphate + NADP+ <=> Glycerone phosphate + NADPH + H+ (R00844, EC 1.1.1.94). Catalysed by glycerol-3-phosphate dehydrogenase (NAD(P)+): Rsph17025_2915.
  sn-Glycerol 3-phosphate <=> Glycerol. ATP + Glycerol <=> ADP + sn-Glycerol 3-phosphate (R00847, EC 2.7.1.30). Catalysed by glycerol kinase: Rsph17025_1200.
  sn-Glycerol 3-phosphate <=> Glycerone phosphate. sn-Glycerol 3-phosphate + FAD <=> Glycerone phosphate + FADH2 (R00848, EC 1.1.5.3). Catalysed by glycerol-3-phosphate dehydrogenase: Rsph17025_1208.
  sn-Glycerol 3-phosphate <=> 1-Acyl-sn-glycerol 3-phosphate. Acyl phosphate + sn-Glycerol 3-phosphate <=> 1-Acyl-sn-glycerol 3-phosphate + Orthophosphate (R12241, EC 2.3.1.275). Catalysed by acyl phosphate:glycerol-3-phosphate acyltransferase: Rsph17025_0221.
  N-Acetyl-D-glucosamine 6-phosphate <=> D-Glucosamine 6-phosphate. N-Acetyl-D-glucosamine 6-phosphate + H2O <=> D-Glucosamine 6-phosphate + Acetate (R02059, EC 3.5.1.25). Catalysed by N-acetylglucosamine-6-phosphate deacetylase: Rsph17025_2730.
  5-Dehydro-4-deoxy-D-glucuronate <=> (4S)-4,6-Dihydroxy-2,5-dioxohexanoate (R04383, EC 5.3.1.17). Catalysed by 4-deoxy-L-threo-5-hexosulose-uronate ketol-isomerase: Rsph17025_2407.
  4-Deoxy-L-threo-hex-4-enopyranuronate <=> 5-Dehydro-4-deoxy-D-glucuronate (R13196, EC 4.2.99.25). Catalysed by unsaturated pyranuronate lyase: Rsph17025_2408.
  Phosphatidylethanolamine <=> Phosphatidate. Phosphatidylethanolamine + H2O <=> Ethanolamine + Phosphatidate (R02051, EC 3.1.4.4). Catalysed by phospholipase D1/2: Rsph17025_1702.
  CDP-diacylglycerol <=> Phosphatidylglycerophosphate. CDP-diacylglycerol + sn-Glycerol 3-phosphate <=> CMP + Phosphatidylglycerophosphate (R01801, EC 2.7.8.5). Catalysed by CDP-diacylglycerol---glycerol-3-phosphate 3-phosphatidyltransferase: Rsph17025_2860.
  Phosphatidylglycerophosphate <=> Phosphatidylglycerol. Phosphatidylglycerophosphate + H2O <=> Phosphatidylglycerol + Orthophosphate (R02029, EC 3.1.3.27). Catalysed by phosphatidylglycerophosphatase A: Rsph17025_1483.
  Cardiolipin <=> Phosphatidylglycerol. Phosphatidylglycerol + Phosphatidylethanolamine <=> Cardiolipin + Ethanolamine (R11062, EC 2.7.8.-). Catalysed by cardiolipin synthase C: Rsph17025_2395.
  D-Glucose 6-phosphate <=> D-Glucose. ATP + D-Glucose <=> ADP + D-Glucose 6-phosphate (R00299, EC 2.7.1.2). Catalysed by glucokinase: Rsph17025_1145.
  D-Glucose 6-phosphate <=> D-Fructose 6-phosphate (R00771, EC 5.3.1.9). Catalysed by glucose-6-phosphate isomerase: Rsph17025_1776.

Name of this pathway: Metabolic pathways - Cereibacter sphaeroides ATCC 17025
KEGG pathway rsq01100
